One subsystem of GCA_040096145.1 (dienerlab/2026_strain_course), a genome-scale metabolic model of an organism or community that the file does not name: 4 reactions and 1 gene.

1. 1,2-Ethanediol:NAD+ oxidoreductase, EC 1.1.1.77
   NAD + 1,2-Ethanediol ⇌ H+ + NADH + Glycolaldehyde  (cytosol)
   Genes: JBBMFH010000019_1_57
   KEGG R01781; MetaNetX MNXR107167

2. Propane-1,2-diol:NAD+ oxidoreductase, EC 1.1.1.77
   NAD + 1,2-Propanediol ⇌ H+ + NADH + L-Lactaldehyde  (cytosol)
   Genes: JBBMFH010000019_1_57
   KEGG R02257; MetaNetX MNXR107413

3. (S)-Propane-1,2-diol:NAD+ oxidoreductase, EC 1.1.1.77
   NAD + (2S)-propane-1,2-diol ⇌ H+ + NADH + L-Lactaldehyde  (cytosol)
   Genes: JBBMFH010000019_1_57

4. (R)-Propane-1,2-diol:NAD+ oxidoreductase, EC 1.1.1.77
   NAD + (R)-1,2-Propanediol ⇌ H+ + NADH + D-Lactaldehyde  (cytosol)
   Genes: JBBMFH010000019_1_57
   KEGG R03080; MetaNetX MNXR95713

Subsystem: FUCDEGRA-NP